A KEGG organism pathway
Organism: Mycobacterium canettii CIPT 140060008 (Prokaryotes > Bacteria > Actinomycetota > Mycobacterium)
The steps and any description are KEGG's general ones. This genome's genes are matched to them by orthology.

Genes
  nth (BN44_120070): Putative endonuclease III Nth (DNA-(apurinic or apyrimidinic site) lyase) (AP lyase) (AP endonuclease class I) (Endodeoxyribonuclease (Apurinic or Apyrimidinic)) (Deoxyribonuclease (Apurinic or Apyrimidinic)) [K10773; EC 3.2.2.-, 4.2.99.18]
  ung (BN44_60458): Putative uracil-DNA glycosylase Ung (UDG) [K03648; EC 3.2.2.27]
  mutY (BN44_110085): Putative adenine glycosylase MutY [K03575; EC 3.2.2.31]
  mpg (BN44_20253): Putative 3-methyladenine DNA glycosylase Mpg [K03652; EC 3.2.2.21]
  BN44_11042: Putative formamidopyrimidine-DNA glycosylase [K10563; EC 3.2.2.23, 4.2.99.18]
  fpg (BN44_60400): Putative formamidopyrimidine-DNA glycosylase Fpg (FAPY-DNA glycosylase) [K10563; EC 3.2.2.23, 4.2.99.18]
  BN44_50448: Putative DNA glycosylase [K05522; EC 3.2.2.-, 4.2.99.18]
  nei (BN44_70088): Putative endonuclease VIII Nei [K05522; EC 3.2.2.-, 4.2.99.18]
  alkA (BN44_11480): Putative ada regulatory protein alkA (Regulatory protein of adaptative response) (Methylated-DNA--protein-cysteine methyltransferase) (O-6-methylguanine-DNA alkyltransferase) (O-6-methylguanine-DNA methyltransferase) (3-methyladenine DNA glycosylase II) [K13529; EC 3.2.2.21]
  tagA (BN44_11351): Putative DNA-3-methyladenine glycosylase 1 (TAG I) (3-methyladenine-DNA glycosylase I, constitutive) (DNA-3-methyladenine glycosidase I) [K01246; EC 3.2.2.20]
  BN44_11407: Conserved protein of unknown function [K21929; EC 3.2.2.27]
  BN44_10471: Exodeoxyribonuclease III protein XthA (Exonuclease III) [K01142; EC 3.1.11.2]
  end (BN44_10736): Putative endonuclease IV End (endodeoxyribonuclease IV) (apurinase) [K01151; EC 3.1.21.2]
  polA (BN44_20187): Putative DNA polymerase I PolA [K02335; EC 2.7.7.7]
  ligA (BN44_60502): Putative DNA ligase [NAD dependent] LigA (polydeoxyribonucleotide synthase [NAD+]) [K01972; EC 6.5.1.2]

The pathway described above: Base excision repair - Mycobacterium canettii CIPT 140060008
KEGG pathway mcq03410
Class: Genetic Information Processing > Replication and repair

Base excision repair (BER) is the predominant DNA damage repair pathway for the processing of small base lesions, derived from oxidation and alkylation damages. BER is normally defined as DNA repair initiated by lesion-specific DNA glycosylases and completed by either of the two sub-pathways: short-patch BER where only one nucleotide is replaced and long-patch BER where 2-13 nucleotides are replaced. Each sub-pathway of BER relies on the formation of protein complexes that assemble at the site of the DNA lesion and facilitate repair in a coordinated fashion. This process of complex formation appears to provide an increase in specificity and efficiency to the BER pathway, thereby facilitating the maintenance of genome integrity by preventing the accumulation of highly toxic repair intermediates.
